Carnitine shuttle (endoplasmic reticular) in Homo sapiens (part 2 of 2)
Subsystem of ecModel (SysBioChalmers/EnzymeConstrained_humanModels), a genome-scale metabolic model of Homo sapiens. It holds 311 reactions and 7 genes.

172. (No1) (HMR_2920No1)
   CoA [endoplasmic reticulum] + hexacosenoylcarnitine [endoplasmic reticulum] + 7.215e-06 prot_P43155 [extracellular] -> hexacosenoyl-CoA [endoplasmic reticulum] + L-carnitine [endoplasmic reticulum]
   Genes: CRAT

173. (reversible) (No1) (HMR_2920_REVNo1)
   hexacosenoyl-CoA [endoplasmic reticulum] + L-carnitine [endoplasmic reticulum] + 7.215e-06 prot_P43155 [extracellular] -> CoA [endoplasmic reticulum] + hexacosenoylcarnitine [endoplasmic reticulum]
   Genes: CRAT

174. (No1) (HMR_2794No1)
   (9E)-tetradecenoyl-CoA [endoplasmic reticulum] + L-carnitine [endoplasmic reticulum] + 7.215e-06 prot_P43155 [extracellular] -> CoA [endoplasmic reticulum] + tetradecenoylcarnitine(5) [endoplasmic reticulum]
   Genes: CRAT

175. (reversible) (No1) (HMR_2794_REVNo1)
   CoA [endoplasmic reticulum] + tetradecenoylcarnitine(5) [endoplasmic reticulum] + 7.215e-06 prot_P43155 [extracellular] -> (9E)-tetradecenoyl-CoA [endoplasmic reticulum] + L-carnitine [endoplasmic reticulum]
   Genes: CRAT

176. (No1) (HMR_2796No1)
   (7Z)-tetradecenoyl-CoA [endoplasmic reticulum] + L-carnitine [endoplasmic reticulum] + 7.215e-06 prot_P43155 [extracellular] -> CoA [endoplasmic reticulum] + tetradecenoylcarnitine(7) [endoplasmic reticulum]
   Genes: CRAT

177. (reversible) (No1) (HMR_2796_REVNo1)
   CoA [endoplasmic reticulum] + tetradecenoylcarnitine(7) [endoplasmic reticulum] + 7.215e-06 prot_P43155 [extracellular] -> (7Z)-tetradecenoyl-CoA [endoplasmic reticulum] + L-carnitine [endoplasmic reticulum]
   Genes: CRAT

178. (No1) (HMR_2798No1)
   5-tetradecenoyl-CoA [endoplasmic reticulum] + L-carnitine [endoplasmic reticulum] + 7.215e-06 prot_P43155 [extracellular] -> CoA [endoplasmic reticulum] + tetradecenoylcarnitine(9) [endoplasmic reticulum]
   Genes: CRAT

179. (reversible) (No1) (HMR_2798_REVNo1)
   CoA [endoplasmic reticulum] + tetradecenoylcarnitine(9) [endoplasmic reticulum] + 7.215e-06 prot_P43155 [extracellular] -> 5-tetradecenoyl-CoA [endoplasmic reticulum] + L-carnitine [endoplasmic reticulum]
   Genes: CRAT

180. (No1) (HMR_2822No1)
   (13Z)-octadecenoyl-CoA [endoplasmic reticulum] + L-carnitine [endoplasmic reticulum] + 7.215e-06 prot_P43155 [extracellular] -> CoA [endoplasmic reticulum] + octadecenoylcarnitine(5) [endoplasmic reticulum]
   Genes: CRAT

181. (reversible) (No1) (HMR_2822_REVNo1)
   CoA [endoplasmic reticulum] + octadecenoylcarnitine(5) [endoplasmic reticulum] + 7.215e-06 prot_P43155 [extracellular] -> (13Z)-octadecenoyl-CoA [endoplasmic reticulum] + L-carnitine [endoplasmic reticulum]
   Genes: CRAT

182. (No1) (HMR_2832No1)
   (7Z)-octadecenoyl-CoA [endoplasmic reticulum] + L-carnitine [endoplasmic reticulum] + 7.215e-06 prot_P43155 [extracellular] -> CoA [endoplasmic reticulum] + octadecenoylcarnitine(11) [endoplasmic reticulum]
   Genes: CRAT

183. (reversible) (No1) (HMR_2832_REVNo1)
   CoA [endoplasmic reticulum] + octadecenoylcarnitine(11) [endoplasmic reticulum] + 7.215e-06 prot_P43155 [extracellular] -> (7Z)-octadecenoyl-CoA [endoplasmic reticulum] + L-carnitine [endoplasmic reticulum]
   Genes: CRAT

184. (No1) (HMR_2842No1)
   9-eicosenoyl-CoA [endoplasmic reticulum] + L-carnitine [endoplasmic reticulum] + 7.215e-06 prot_P43155 [extracellular] -> CoA [endoplasmic reticulum] + eicosenoylcarnitine(11) [endoplasmic reticulum]
   Genes: CRAT

185. (reversible) (No1) (HMR_2842_REVNo1)
   CoA [endoplasmic reticulum] + eicosenoylcarnitine(11) [endoplasmic reticulum] + 7.215e-06 prot_P43155 [extracellular] -> 9-eicosenoyl-CoA [endoplasmic reticulum] + L-carnitine [endoplasmic reticulum]
   Genes: CRAT

186. (No1) (HMR_2844No1)
   (13Z)-eicosenoyl-CoA [endoplasmic reticulum] + L-carnitine [endoplasmic reticulum] + 7.215e-06 prot_P43155 [extracellular] -> CoA [endoplasmic reticulum] + eicosenoylcarnitine(7) [endoplasmic reticulum]
   Genes: CRAT

187. (reversible) (No1) (HMR_2844_REVNo1)
   CoA [endoplasmic reticulum] + eicosenoylcarnitine(7) [endoplasmic reticulum] + 7.215e-06 prot_P43155 [extracellular] -> (13Z)-eicosenoyl-CoA [endoplasmic reticulum] + L-carnitine [endoplasmic reticulum]
   Genes: CRAT

188. (No1) (HMR_2846No1)
   (8Z,11Z)-eicosadienoyl-CoA [endoplasmic reticulum] + L-carnitine [endoplasmic reticulum] + 7.215e-06 prot_P43155 [extracellular] -> (8Z,11Z)-eicosadienoylcarnitine [endoplasmic reticulum] + CoA [endoplasmic reticulum]
   Genes: CRAT

189. (reversible) (No1) (HMR_2846_REVNo1)
   (8Z,11Z)-eicosadienoylcarnitine [endoplasmic reticulum] + CoA [endoplasmic reticulum] + 7.215e-06 prot_P43155 [extracellular] -> (8Z,11Z)-eicosadienoyl-CoA [endoplasmic reticulum] + L-carnitine [endoplasmic reticulum]
   Genes: CRAT

190. (No1) (HMR_2848No1)
   (5Z,8Z,11Z)-eicosatrienoyl-CoA [endoplasmic reticulum] + L-carnitine [endoplasmic reticulum] + 7.215e-06 prot_P43155 [extracellular] -> (5Z,8Z,11Z)-eicosatrienoylcarnitine [endoplasmic reticulum] + CoA [endoplasmic reticulum]
   Genes: CRAT

191. (reversible) (No1) (HMR_2848_REVNo1)
   (5Z,8Z,11Z)-eicosatrienoylcarnitine [endoplasmic reticulum] + CoA [endoplasmic reticulum] + 7.215e-06 prot_P43155 [extracellular] -> (5Z,8Z,11Z)-eicosatrienoyl-CoA [endoplasmic reticulum] + L-carnitine [endoplasmic reticulum]
   Genes: CRAT

192. (No1) (HMR_2854No1)
   (13Z)-docosenoyl-CoA [endoplasmic reticulum] + L-carnitine [endoplasmic reticulum] + 7.215e-06 prot_P43155 [extracellular] -> CoA [endoplasmic reticulum] + docosenoylcarnitine [endoplasmic reticulum]
   Genes: CRAT

193. (reversible) (No1) (HMR_2854_REVNo1)
   CoA [endoplasmic reticulum] + docosenoylcarnitine [endoplasmic reticulum] + 7.215e-06 prot_P43155 [extracellular] -> (13Z)-docosenoyl-CoA [endoplasmic reticulum] + L-carnitine [endoplasmic reticulum]
   Genes: CRAT

194. (No1) (HMR_2856No1)
   (11Z)-docosenoyl-CoA [endoplasmic reticulum] + L-carnitine [endoplasmic reticulum] + 7.215e-06 prot_P43155 [extracellular] -> CoA [endoplasmic reticulum] + docosenoylcarnitine(11) [endoplasmic reticulum]
   Genes: CRAT

195. (reversible) (No1) (HMR_2856_REVNo1)
   CoA [endoplasmic reticulum] + docosenoylcarnitine(11) [endoplasmic reticulum] + 7.215e-06 prot_P43155 [extracellular] -> (11Z)-docosenoyl-CoA [endoplasmic reticulum] + L-carnitine [endoplasmic reticulum]
   Genes: CRAT

196. (No1) (HMR_2862No1)
   (6Z,9Z,12Z,15Z)-octadecatetraenoyl-CoA [endoplasmic reticulum] + L-carnitine [endoplasmic reticulum] + 7.215e-06 prot_P43155 [extracellular] -> (6Z,9Z,12Z,15Z)-octadecatetraenoylcarnitine [endoplasmic reticulum] + CoA [endoplasmic reticulum]
   Genes: CRAT

197. (reversible) (No1) (HMR_2862_REVNo1)
   (6Z,9Z,12Z,15Z)-octadecatetraenoylcarnitine [endoplasmic reticulum] + CoA [endoplasmic reticulum] + 7.215e-06 prot_P43155 [extracellular] -> (6Z,9Z,12Z,15Z)-octadecatetraenoyl-CoA [endoplasmic reticulum] + L-carnitine [endoplasmic reticulum]
   Genes: CRAT

198. (No1) (HMR_2864No1)
   (8Z,11Z,14Z,17Z)-eicosatetraenoyl-CoA [endoplasmic reticulum] + L-carnitine [endoplasmic reticulum] + 7.215e-06 prot_P43155 [extracellular] -> (8Z,11Z,14Z,17Z)-eicosatetraenoylcarnitine [endoplasmic reticulum] + CoA [endoplasmic reticulum]
   Genes: CRAT

199. (reversible) (No1) (HMR_2864_REVNo1)
   (8Z,11Z,14Z,17Z)-eicosatetraenoylcarnitine [endoplasmic reticulum] + CoA [endoplasmic reticulum] + 7.215e-06 prot_P43155 [extracellular] -> (8Z,11Z,14Z,17Z)-eicosatetraenoyl-CoA [endoplasmic reticulum] + L-carnitine [endoplasmic reticulum]
   Genes: CRAT

200. (No1) (HMR_2866No1)
   (5Z,8Z,11Z,14Z,17Z)-eicosapentaenoyl-CoA [endoplasmic reticulum] + L-carnitine [endoplasmic reticulum] + 7.215e-06 prot_P43155 [extracellular] -> (5Z,8Z,11Z,14Z,17Z)-eicosapentaenoylcarnitine [endoplasmic reticulum] + CoA [endoplasmic reticulum]
   Genes: CRAT

201. (reversible) (No1) (HMR_2866_REVNo1)
   (5Z,8Z,11Z,14Z,17Z)-eicosapentaenoylcarnitine [endoplasmic reticulum] + CoA [endoplasmic reticulum] + 7.215e-06 prot_P43155 [extracellular] -> (5Z,8Z,11Z,14Z,17Z)-eicosapentaenoyl-CoA [endoplasmic reticulum] + L-carnitine [endoplasmic reticulum]
   Genes: CRAT

202. (No1) (HMR_2868No1)
   (7Z,10Z,13Z,16Z,19Z)-docosapentaenoyl-CoA [endoplasmic reticulum] + L-carnitine [endoplasmic reticulum] + 7.215e-06 prot_P43155 [extracellular] -> (7Z,10Z,13Z,16Z,19Z)-docosapentaenoylcarnitine [endoplasmic reticulum] + CoA [endoplasmic reticulum]
   Genes: CRAT

203. (reversible) (No1) (HMR_2868_REVNo1)
   (7Z,10Z,13Z,16Z,19Z)-docosapentaenoylcarnitine [endoplasmic reticulum] + CoA [endoplasmic reticulum] + 7.215e-06 prot_P43155 [extracellular] -> (7Z,10Z,13Z,16Z,19Z)-docosapentaenoyl-CoA [endoplasmic reticulum] + L-carnitine [endoplasmic reticulum]
   Genes: CRAT

204. (No1) (HMR_2870No1)
   (4Z,7Z,10Z,13Z,16Z,19Z)-docosahexaenoyl-CoA [endoplasmic reticulum] + L-carnitine [endoplasmic reticulum] + 7.215e-06 prot_P43155 [extracellular] -> CoA [endoplasmic reticulum] + docosahexaenoylcarnitine [endoplasmic reticulum]
   Genes: CRAT

205. (reversible) (No1) (HMR_2870_REVNo1)
   CoA [endoplasmic reticulum] + docosahexaenoylcarnitine [endoplasmic reticulum] + 7.215e-06 prot_P43155 [extracellular] -> (4Z,7Z,10Z,13Z,16Z,19Z)-docosahexaenoyl-CoA [endoplasmic reticulum] + L-carnitine [endoplasmic reticulum]
   Genes: CRAT

206. (No1) (HMR_2872No1)
   (11Z,14Z,17Z)-eicosatrienoyl-CoA [endoplasmic reticulum] + L-carnitine [endoplasmic reticulum] + 7.215e-06 prot_P43155 [extracellular] -> (11Z,14Z,17Z)-eicosatrienoylcarnitine [endoplasmic reticulum] + CoA [endoplasmic reticulum]
   Genes: CRAT

207. (reversible) (No1) (HMR_2872_REVNo1)
   (11Z,14Z,17Z)-eicosatrienoylcarnitine [endoplasmic reticulum] + CoA [endoplasmic reticulum] + 7.215e-06 prot_P43155 [extracellular] -> (11Z,14Z,17Z)-eicosatrienoyl-CoA [endoplasmic reticulum] + L-carnitine [endoplasmic reticulum]
   Genes: CRAT

208. (No1) (HMR_2874No1)
   13,16,19-docosatrienoyl-CoA [endoplasmic reticulum] + L-carnitine [endoplasmic reticulum] + 7.215e-06 prot_P43155 [extracellular] -> 13,16,19-docosatrienoylcarnitine [endoplasmic reticulum] + CoA [endoplasmic reticulum]
   Genes: CRAT

209. (reversible) (No1) (HMR_2874_REVNo1)
   13,16,19-docosatrienoylcarnitine [endoplasmic reticulum] + CoA [endoplasmic reticulum] + 7.215e-06 prot_P43155 [extracellular] -> 13,16,19-docosatrienoyl-CoA [endoplasmic reticulum] + L-carnitine [endoplasmic reticulum]
   Genes: CRAT

210. (No1) (HMR_2876No1)
   10,13,16,19-docosatetraenoyl-CoA [endoplasmic reticulum] + L-carnitine [endoplasmic reticulum] + 7.215e-06 prot_P43155 [extracellular] -> 10,13,16,19-docosatetraenoylcarnitine [endoplasmic reticulum] + CoA [endoplasmic reticulum]
   Genes: CRAT

211. (reversible) (No1) (HMR_2876_REVNo1)
   10,13,16,19-docosatetraenoylcarnitine [endoplasmic reticulum] + CoA [endoplasmic reticulum] + 7.215e-06 prot_P43155 [extracellular] -> 10,13,16,19-docosatetraenoyl-CoA [endoplasmic reticulum] + L-carnitine [endoplasmic reticulum]
   Genes: CRAT

212. (No1) (HMR_2879No1)
   12,15,18,21-tetracosatetraenoyl-CoA [endoplasmic reticulum] + L-carnitine [endoplasmic reticulum] + 7.215e-06 prot_P43155 [extracellular] -> 12,15,18,21-tetracosatetraenoylcarnitine [endoplasmic reticulum] + CoA [endoplasmic reticulum]
   Genes: CRAT

213. (reversible) (No1) (HMR_2879_REVNo1)
   12,15,18,21-tetracosatetraenoylcarnitine [endoplasmic reticulum] + CoA [endoplasmic reticulum] + 7.215e-06 prot_P43155 [extracellular] -> 12,15,18,21-tetracosatetraenoyl-CoA [endoplasmic reticulum] + L-carnitine [endoplasmic reticulum]
   Genes: CRAT

214. (No1) (HMR_2897No1)
   (7Z,10Z,13Z,16Z)-docosatetraenoyl-CoA [endoplasmic reticulum] + L-carnitine [endoplasmic reticulum] + 7.215e-06 prot_P43155 [extracellular] -> CoA [endoplasmic reticulum] + ocosatetraenoylcarnitine [endoplasmic reticulum]
   Genes: CRAT

215. (reversible) (No1) (HMR_2897_REVNo1)
   CoA [endoplasmic reticulum] + ocosatetraenoylcarnitine [endoplasmic reticulum] + 7.215e-06 prot_P43155 [extracellular] -> (7Z,10Z,13Z,16Z)-docosatetraenoyl-CoA [endoplasmic reticulum] + L-carnitine [endoplasmic reticulum]
   Genes: CRAT

216. (No1) (HMR_2899No1)
   (4Z,7Z,10Z,13Z,16Z)-docosapentaenoyl-CoA [endoplasmic reticulum] + L-carnitine [endoplasmic reticulum] + 7.215e-06 prot_P43155 [extracellular] -> (4Z,7Z,10Z,13Z,16Z)-docosapentaenoylcarnitine [endoplasmic reticulum] + CoA [endoplasmic reticulum]
   Genes: CRAT

217. (reversible) (No1) (HMR_2899_REVNo1)
   (4Z,7Z,10Z,13Z,16Z)-docosapentaenoylcarnitine [endoplasmic reticulum] + CoA [endoplasmic reticulum] + 7.215e-06 prot_P43155 [extracellular] -> (4Z,7Z,10Z,13Z,16Z)-docosapentaenoyl-CoA [endoplasmic reticulum] + L-carnitine [endoplasmic reticulum]
   Genes: CRAT

218. (No1) (HMR_2901No1)
   (11Z,14Z)-eicosadienoyl-CoA [endoplasmic reticulum] + L-carnitine [endoplasmic reticulum] + 7.215e-06 prot_P43155 [extracellular] -> CoA [endoplasmic reticulum] + eicosadienoylcarnitine [endoplasmic reticulum]
   Genes: CRAT

219. (reversible) (No1) (HMR_2901_REVNo1)
   CoA [endoplasmic reticulum] + eicosadienoylcarnitine [endoplasmic reticulum] + 7.215e-06 prot_P43155 [extracellular] -> (11Z,14Z)-eicosadienoyl-CoA [endoplasmic reticulum] + L-carnitine [endoplasmic reticulum]
   Genes: CRAT

220. (No1) (HMR_2903No1)
   (13Z,16Z)-docosadienoyl-CoA [endoplasmic reticulum] + L-carnitine [endoplasmic reticulum] + 7.215e-06 prot_P43155 [extracellular] -> (13Z,16Z)-docosadienoylcarnitine [endoplasmic reticulum] + CoA [endoplasmic reticulum] + H+ [endoplasmic reticulum]
   Genes: CRAT

221. (reversible) (No1) (HMR_2903_REVNo1)
   (13Z,16Z)-docosadienoylcarnitine [endoplasmic reticulum] + CoA [endoplasmic reticulum] + H+ [endoplasmic reticulum] + 7.215e-06 prot_P43155 [extracellular] -> (13Z,16Z)-docosadienoyl-CoA [endoplasmic reticulum] + L-carnitine [endoplasmic reticulum]
   Genes: CRAT

222. (No1) (HMR_2905No1)
   10,13,16-docosatrienoyl-CoA [endoplasmic reticulum] + L-carnitine [endoplasmic reticulum] + 7.215e-06 prot_P43155 [extracellular] -> 10,13,16-docosatrienoylcarnitine [endoplasmic reticulum] + CoA [endoplasmic reticulum]
   Genes: CRAT

223. (reversible) (No1) (HMR_2905_REVNo1)
   10,13,16-docosatrienoylcarnitine [endoplasmic reticulum] + CoA [endoplasmic reticulum] + 7.215e-06 prot_P43155 [extracellular] -> 10,13,16-docosatrienoyl-CoA [endoplasmic reticulum] + L-carnitine [endoplasmic reticulum]
   Genes: CRAT

224. (No1) (HMR_2914No1)
   (15Z)-tetracosenoyl-CoA [endoplasmic reticulum] + L-carnitine [endoplasmic reticulum] + 7.215e-06 prot_P43155 [extracellular] -> (15Z)-tetracosenoylcarnitine [endoplasmic reticulum] + CoA [endoplasmic reticulum]
   Genes: CRAT

225. (reversible) (No1) (HMR_2914_REVNo1)
   (15Z)-tetracosenoylcarnitine [endoplasmic reticulum] + CoA [endoplasmic reticulum] + 7.215e-06 prot_P43155 [extracellular] -> (15Z)-tetracosenoyl-CoA [endoplasmic reticulum] + L-carnitine [endoplasmic reticulum]
   Genes: CRAT

226. (No1) (HMR_2923No1)
   (9Z,12Z,15Z,18Z,21Z)-tetracosapentaenoyl-CoA [endoplasmic reticulum] + L-carnitine [endoplasmic reticulum] + 7.215e-06 prot_P43155 [extracellular] -> (9Z,12Z,15Z,18Z,21Z)-tetracosapentaenoylcarnitine [endoplasmic reticulum] + CoA [endoplasmic reticulum]
   Genes: CRAT

227. (reversible) (No1) (HMR_2923_REVNo1)
   (9Z,12Z,15Z,18Z,21Z)-tetracosapentaenoylcarnitine [endoplasmic reticulum] + CoA [endoplasmic reticulum] + 7.215e-06 prot_P43155 [extracellular] -> (9Z,12Z,15Z,18Z,21Z)-tetracosapentaenoyl-CoA [endoplasmic reticulum] + L-carnitine [endoplasmic reticulum]
   Genes: CRAT

228. (No1) (HMR_2926No1)
   (9Z,12Z,15Z,18Z)-tetracosatetraenoyl-CoA [endoplasmic reticulum] + L-carnitine [endoplasmic reticulum] + 7.215e-06 prot_P43155 [extracellular] -> (9Z,12Z,15Z,18Z)-tetracosatetraenoylcarnitine [endoplasmic reticulum] + CoA [endoplasmic reticulum]
   Genes: CRAT

229. (reversible) (No1) (HMR_2926_REVNo1)
   (9Z,12Z,15Z,18Z)-tetracosatetraenoylcarnitine [endoplasmic reticulum] + CoA [endoplasmic reticulum] + 7.215e-06 prot_P43155 [extracellular] -> (9Z,12Z,15Z,18Z)-tetracosatetraenoyl-CoA [endoplasmic reticulum] + L-carnitine [endoplasmic reticulum]
   Genes: CRAT

230. (No1) (HMR_2929No1)
   (6Z,9Z,12Z,15Z,18Z)-tetracosapentaenoyl-CoA [endoplasmic reticulum] + L-carnitine [endoplasmic reticulum] + 7.215e-06 prot_P43155 [extracellular] -> (6Z,9Z,12Z,15Z,18Z)-tetracosapentaenoylcarnitine [endoplasmic reticulum] + CoA [endoplasmic reticulum]
   Genes: CRAT

231. (reversible) (No1) (HMR_2929_REVNo1)
   (6Z,9Z,12Z,15Z,18Z)-tetracosapentaenoylcarnitine [endoplasmic reticulum] + CoA [endoplasmic reticulum] + 7.215e-06 prot_P43155 [extracellular] -> (6Z,9Z,12Z,15Z,18Z)-tetracosapentaenoyl-CoA [endoplasmic reticulum] + L-carnitine [endoplasmic reticulum]
   Genes: CRAT

232. (No1) (HMR_2932No1)
   (6Z,9Z,12Z,15Z,18Z,21Z)-tetracosahexaenoyl-CoA [endoplasmic reticulum] + L-carnitine [endoplasmic reticulum] + 7.215e-06 prot_P43155 [extracellular] -> (6Z,9Z,12Z,15Z,18Z,21Z)-tetracosahexaenoylcarnitine [endoplasmic reticulum] + CoA [endoplasmic reticulum]
   Genes: CRAT

233. (reversible) (No1) (HMR_2932_REVNo1)
   (6Z,9Z,12Z,15Z,18Z,21Z)-tetracosahexaenoylcarnitine [endoplasmic reticulum] + CoA [endoplasmic reticulum] + 7.215e-06 prot_P43155 [extracellular] -> (6Z,9Z,12Z,15Z,18Z,21Z)-tetracosahexaenoyl-CoA [endoplasmic reticulum] + L-carnitine [endoplasmic reticulum]
   Genes: CRAT

234. (reversible) (No1) (HMR_2780_REVNo1)
   acetyl-CoA [endoplasmic reticulum] + L-carnitine [endoplasmic reticulum] + 7.215e-06 prot_P43155 [extracellular] -> CoA [endoplasmic reticulum] + O-acetylcarnitine [endoplasmic reticulum]
   Genes: CRAT

235. (No1) (HMR_2780No1)
   CoA [endoplasmic reticulum] + O-acetylcarnitine [endoplasmic reticulum] + 7.215e-06 prot_P43155 [extracellular] -> acetyl-CoA [endoplasmic reticulum] + L-carnitine [endoplasmic reticulum]
   Genes: CRAT

236. (reversible) (No1) (HMR_2785_REVNo1)
   L-carnitine [endoplasmic reticulum] + malonyl-CoA [endoplasmic reticulum] + 7.215e-06 prot_P43155 [extracellular] -> CoA [endoplasmic reticulum] + malonyl-carnitin [endoplasmic reticulum]
   Genes: CRAT

237. (No1) (HMR_2785No1)
   CoA [endoplasmic reticulum] + malonyl-carnitin [endoplasmic reticulum] + 7.215e-06 prot_P43155 [extracellular] -> L-carnitine [endoplasmic reticulum] + malonyl-CoA [endoplasmic reticulum]
   Genes: CRAT

238. (reversible) (No1) (HMR_2790_REVNo1)
   L-carnitine [endoplasmic reticulum] + tridecanoyl-CoA [endoplasmic reticulum] + 7.215e-06 prot_P43155 [extracellular] -> CoA [endoplasmic reticulum] + tridecanoylcarnitine [endoplasmic reticulum]
   Genes: CRAT

239. (No1) (HMR_2790No1)
   CoA [endoplasmic reticulum] + tridecanoylcarnitine [endoplasmic reticulum] + 7.215e-06 prot_P43155 [extracellular] -> L-carnitine [endoplasmic reticulum] + tridecanoyl-CoA [endoplasmic reticulum]
   Genes: CRAT

240. (reversible) (No1) (HMR_2792_REVNo1)
   L-carnitine [endoplasmic reticulum] + myristoyl-CoA [endoplasmic reticulum] + 7.215e-06 prot_P43155 [extracellular] -> CoA [endoplasmic reticulum] + tetradecanoylcarnitine [endoplasmic reticulum]
   Genes: CRAT

241. (No1) (HMR_2792No1)
   CoA [endoplasmic reticulum] + tetradecanoylcarnitine [endoplasmic reticulum] + 7.215e-06 prot_P43155 [extracellular] -> L-carnitine [endoplasmic reticulum] + myristoyl-CoA [endoplasmic reticulum]
   Genes: CRAT

242. (reversible) (No1) (HMR_2800_REVNo1)
   L-carnitine [endoplasmic reticulum] + pentadecanoyl-CoA [endoplasmic reticulum] + 7.215e-06 prot_P43155 [extracellular] -> CoA [endoplasmic reticulum] + pentadecanoylcarnitine [endoplasmic reticulum]
   Genes: CRAT

243. (No1) (HMR_2800No1)
   CoA [endoplasmic reticulum] + pentadecanoylcarnitine [endoplasmic reticulum] + 7.215e-06 prot_P43155 [extracellular] -> L-carnitine [endoplasmic reticulum] + pentadecanoyl-CoA [endoplasmic reticulum]
   Genes: CRAT

244. (reversible) (No1) (HMR_2803_REVNo1)
   L-carnitine [endoplasmic reticulum] + palmitoyl-CoA [endoplasmic reticulum] + 7.215e-06 prot_P43155 [extracellular] -> CoA [endoplasmic reticulum] + L-palmitoylcarnitine [endoplasmic reticulum]
   Genes: CRAT

245. (No1) (HMR_2803No1)
   CoA [endoplasmic reticulum] + L-palmitoylcarnitine [endoplasmic reticulum] + 7.215e-06 prot_P43155 [extracellular] -> L-carnitine [endoplasmic reticulum] + palmitoyl-CoA [endoplasmic reticulum]
   Genes: CRAT

246. (reversible) (No1) (HMR_2809_REVNo1)
   L-carnitine [endoplasmic reticulum] + palmitoleoyl-CoA [endoplasmic reticulum] + 7.215e-06 prot_P43155 [extracellular] -> CoA [endoplasmic reticulum] + palmitoleoyl-carnitine [endoplasmic reticulum]
   Genes: CRAT

247. (No1) (HMR_2809No1)
   CoA [endoplasmic reticulum] + palmitoleoyl-carnitine [endoplasmic reticulum] + 7.215e-06 prot_P43155 [extracellular] -> L-carnitine [endoplasmic reticulum] + palmitoleoyl-CoA [endoplasmic reticulum]
   Genes: CRAT

248. (reversible) (No1) (HMR_2819_REVNo1)
   L-carnitine [endoplasmic reticulum] + stearoyl-CoA [endoplasmic reticulum] + 7.215e-06 prot_P43155 [extracellular] -> CoA [endoplasmic reticulum] + stearoylcarnitine [endoplasmic reticulum]
   Genes: CRAT

249. (No1) (HMR_2819No1)
   CoA [endoplasmic reticulum] + stearoylcarnitine [endoplasmic reticulum] + 7.215e-06 prot_P43155 [extracellular] -> L-carnitine [endoplasmic reticulum] + stearoyl-CoA [endoplasmic reticulum]
   Genes: CRAT

250. (reversible) (No1) (HMR_2824_REVNo1)
   cis-vaccenoyl-CoA [endoplasmic reticulum] + L-carnitine [endoplasmic reticulum] + 7.215e-06 prot_P43155 [extracellular] -> CoA [endoplasmic reticulum] + octadecenoylcarnitine(7) [endoplasmic reticulum]
   Genes: CRAT

251. (No1) (HMR_2824No1)
   CoA [endoplasmic reticulum] + octadecenoylcarnitine(7) [endoplasmic reticulum] + 7.215e-06 prot_P43155 [extracellular] -> cis-vaccenoyl-CoA [endoplasmic reticulum] + L-carnitine [endoplasmic reticulum]
   Genes: CRAT

252. (reversible) (No1) (HMR_2827_REVNo1)
   L-carnitine [endoplasmic reticulum] + oleoyl-CoA [endoplasmic reticulum] + 7.215e-06 prot_P43155 [extracellular] -> CoA [endoplasmic reticulum] + L-oleoylcarnitine [endoplasmic reticulum]
   Genes: CRAT

253. (No1) (HMR_2827No1)
   CoA [endoplasmic reticulum] + L-oleoylcarnitine [endoplasmic reticulum] + 7.215e-06 prot_P43155 [extracellular] -> L-carnitine [endoplasmic reticulum] + oleoyl-CoA [endoplasmic reticulum]
   Genes: CRAT

254. (reversible) (No1) (HMR_2836_REVNo1)
   L-carnitine [endoplasmic reticulum] + nonadecanoyl-CoA [endoplasmic reticulum] + 7.215e-06 prot_P43155 [extracellular] -> CoA [endoplasmic reticulum] + nonadecanoylcarnitine [endoplasmic reticulum]
   Genes: CRAT

255. (No1) (HMR_2836No1)
   CoA [endoplasmic reticulum] + nonadecanoylcarnitine [endoplasmic reticulum] + 7.215e-06 prot_P43155 [extracellular] -> L-carnitine [endoplasmic reticulum] + nonadecanoyl-CoA [endoplasmic reticulum]
   Genes: CRAT

256. (reversible) (No1) (HMR_2850_REVNo1)
   heneicosanoyl-CoA [endoplasmic reticulum] + L-carnitine [endoplasmic reticulum] + 7.215e-06 prot_P43155 [extracellular] -> CoA [endoplasmic reticulum] + heneicosanoylcarnitine [endoplasmic reticulum]
   Genes: CRAT

257. (No1) (HMR_2850No1)
   CoA [endoplasmic reticulum] + heneicosanoylcarnitine [endoplasmic reticulum] + 7.215e-06 prot_P43155 [extracellular] -> heneicosanoyl-CoA [endoplasmic reticulum] + L-carnitine [endoplasmic reticulum]
   Genes: CRAT

258. (reversible) (No1) (HMR_2852_REVNo1)
   docosanoyl-CoA [endoplasmic reticulum] + L-carnitine [endoplasmic reticulum] + 7.215e-06 prot_P43155 [extracellular] -> CoA [endoplasmic reticulum] + docosanoylcarnitine [endoplasmic reticulum]
   Genes: CRAT

259. (No1) (HMR_2852No1)
   CoA [endoplasmic reticulum] + docosanoylcarnitine [endoplasmic reticulum] + 7.215e-06 prot_P43155 [extracellular] -> docosanoyl-CoA [endoplasmic reticulum] + L-carnitine [endoplasmic reticulum]
   Genes: CRAT

260. (reversible) (No1) (HMR_2859_REVNo1)
   L-carnitine [endoplasmic reticulum] + linolenoyl-CoA [endoplasmic reticulum] + 7.215e-06 prot_P43155 [extracellular] -> CoA [endoplasmic reticulum] + octadecatrienoylcarnitine [endoplasmic reticulum]
   Genes: CRAT

261. (No1) (HMR_2859No1)
   CoA [endoplasmic reticulum] + octadecatrienoylcarnitine [endoplasmic reticulum] + 7.215e-06 prot_P43155 [extracellular] -> L-carnitine [endoplasmic reticulum] + linolenoyl-CoA [endoplasmic reticulum]
   Genes: CRAT

262. (reversible) (No1) (HMR_2882_REVNo1)
   L-carnitine [endoplasmic reticulum] + linoleoyl-CoA [endoplasmic reticulum] + 7.215e-06 prot_P43155 [extracellular] -> CoA [endoplasmic reticulum] + linoleic-carnitine [endoplasmic reticulum]
   Genes: CRAT

263. (No1) (HMR_2882No1)
   CoA [endoplasmic reticulum] + linoleic-carnitine [endoplasmic reticulum] + 7.215e-06 prot_P43155 [extracellular] -> L-carnitine [endoplasmic reticulum] + linoleoyl-CoA [endoplasmic reticulum]
   Genes: CRAT

264. (reversible) (No1) (HMR_2886_REVNo1)
   gamma-linolenoyl-CoA [endoplasmic reticulum] + L-carnitine [endoplasmic reticulum] + 7.215e-06 prot_P43155 [extracellular] -> CoA [endoplasmic reticulum] + gamma-linolenoylcarnitine [endoplasmic reticulum]
   Genes: CRAT

265. (No1) (HMR_2886No1)
   CoA [endoplasmic reticulum] + gamma-linolenoylcarnitine [endoplasmic reticulum] + 7.215e-06 prot_P43155 [extracellular] -> gamma-linolenoyl-CoA [endoplasmic reticulum] + L-carnitine [endoplasmic reticulum]
   Genes: CRAT

266. (reversible) (No1) (HMR_2890_REVNo1)
   dihomo-gamma-linolenoyl-CoA [endoplasmic reticulum] + L-carnitine [endoplasmic reticulum] + 7.215e-06 prot_P43155 [extracellular] -> CoA [endoplasmic reticulum] + eicosatrienoylcarnitine [endoplasmic reticulum]
   Genes: CRAT

267. (No1) (HMR_2890No1)
   CoA [endoplasmic reticulum] + eicosatrienoylcarnitine [endoplasmic reticulum] + 7.215e-06 prot_P43155 [extracellular] -> dihomo-gamma-linolenoyl-CoA [endoplasmic reticulum] + L-carnitine [endoplasmic reticulum]
   Genes: CRAT

268. (reversible) (No1) (HMR_2894_REVNo1)
   arachidonyl-CoA [endoplasmic reticulum] + L-carnitine [endoplasmic reticulum] + 7.215e-06 prot_P43155 [extracellular] -> arachidonyl-carnitine [endoplasmic reticulum] + CoA [endoplasmic reticulum]
   Genes: CRAT

269. (No1) (HMR_2894No1)
   arachidonyl-carnitine [endoplasmic reticulum] + CoA [endoplasmic reticulum] + 7.215e-06 prot_P43155 [extracellular] -> arachidonyl-CoA [endoplasmic reticulum] + L-carnitine [endoplasmic reticulum]
   Genes: CRAT

270. (reversible) (No1) (HMR_2908_REVNo1)
   L-carnitine [endoplasmic reticulum] + tricosanoyl-CoA [endoplasmic reticulum] + 7.215e-06 prot_P43155 [extracellular] -> CoA [endoplasmic reticulum] + tricosanoylcarnitine [endoplasmic reticulum]
   Genes: CRAT

271. (No1) (HMR_2908No1)
   CoA [endoplasmic reticulum] + tricosanoylcarnitine [endoplasmic reticulum] + 7.215e-06 prot_P43155 [extracellular] -> L-carnitine [endoplasmic reticulum] + tricosanoyl-CoA [endoplasmic reticulum]
   Genes: CRAT

272. (reversible) (No1) (HMR_2911_REVNo1)
   L-carnitine [endoplasmic reticulum] + tetracosanoyl-CoA [endoplasmic reticulum] + 7.215e-06 prot_P43155 [extracellular] -> CoA [endoplasmic reticulum] + tetracosanoylcarnitine [endoplasmic reticulum]
   Genes: CRAT

273. (No1) (HMR_2911No1)
   CoA [endoplasmic reticulum] + tetracosanoylcarnitine [endoplasmic reticulum] + 7.215e-06 prot_P43155 [extracellular] -> L-carnitine [endoplasmic reticulum] + tetracosanoyl-CoA [endoplasmic reticulum]
   Genes: CRAT

274. (reversible) (No1) (HMR_2917_REVNo1)
   hexacosanoyl-CoA [endoplasmic reticulum] + L-carnitine [endoplasmic reticulum] + 7.215e-06 prot_P43155 [extracellular] -> CoA [endoplasmic reticulum] + hexacosanoylcarnitine [endoplasmic reticulum]
   Genes: CRAT

275. (No1) (HMR_2917No1)
   CoA [endoplasmic reticulum] + hexacosanoylcarnitine [endoplasmic reticulum] + 7.215e-06 prot_P43155 [extracellular] -> hexacosanoyl-CoA [endoplasmic reticulum] + L-carnitine [endoplasmic reticulum]
   Genes: CRAT

276. (reversible) (arm) (arm_HMR_2906_REV)
   L-carnitine + tricosanoyl-CoA -> pmet_HMR_2906_REV  (cytosol)
   Genes: CPT1A or CPT1C or CPT1B

277. (reversible) (No1) (HMR_2906_REVNo1)
   0.0057438 prot_P50416 [extracellular] + pmet_HMR_2906_REV [cytosol] -> CoA [cytosol] + tricosanoylcarnitine [cytosol]
   Genes: CPT1A

278. (arm) (arm_HMR_2906)
   CoA + tricosanoylcarnitine -> pmet_HMR_2906  (cytosol)
   Genes: CPT1A or CPT1C or CPT1B

279. (No1) (HMR_2906No1)
   0.0057438 prot_P50416 [extracellular] + pmet_HMR_2906 [cytosol] -> L-carnitine [cytosol] + tricosanoyl-CoA [cytosol]
   Genes: CPT1A

280. (reversible) (arm) (arm_HMR_2909_REV)
   L-carnitine + tetracosanoyl-CoA -> pmet_HMR_2909_REV  (cytosol)
   Genes: CPT1A or CPT1C or CPT1B

281. (reversible) (No1) (HMR_2909_REVNo1)
   0.0057438 prot_P50416 [extracellular] + pmet_HMR_2909_REV [cytosol] -> CoA [cytosol] + tetracosanoylcarnitine [cytosol]
   Genes: CPT1A

282. (arm) (arm_HMR_2909)
   CoA + tetracosanoylcarnitine -> pmet_HMR_2909  (cytosol)
   Genes: CPT1A or CPT1C or CPT1B

283. (No1) (HMR_2909No1)
   0.0057438 prot_P50416 [extracellular] + pmet_HMR_2909 [cytosol] -> L-carnitine [cytosol] + tetracosanoyl-CoA [cytosol]
   Genes: CPT1A

284. (reversible) (arm) (arm_HMR_2918_REV)
   hexacosenoyl-CoA + L-carnitine -> pmet_HMR_2918_REV  (cytosol)
   Genes: CPT1A or CPT1C or CPT1B

285. (reversible) (No1) (HMR_2918_REVNo1)
   0.0057438 prot_P50416 [extracellular] + pmet_HMR_2918_REV [cytosol] -> CoA [cytosol] + hexacosenoylcarnitine [cytosol]
   Genes: CPT1A

286. (arm) (arm_HMR_2918)
   CoA + hexacosenoylcarnitine -> pmet_HMR_2918  (cytosol)
   Genes: CPT1A or CPT1C or CPT1B

287. (No1) (HMR_2918No1)
   0.0057438 prot_P50416 [extracellular] + pmet_HMR_2918 [cytosol] -> hexacosenoyl-CoA [cytosol] + L-carnitine [cytosol]
   Genes: CPT1A

288. (No2) (HMR_2918No2)
   0.0057438 prot_Q8TCG5 [extracellular] + pmet_HMR_2918 [cytosol] -> hexacosenoyl-CoA [cytosol] + L-carnitine [cytosol]
   Genes: CPT1C

289. (No3) (HMR_2918No3)
   0.0057438 prot_Q92523 [extracellular] + pmet_HMR_2918 [cytosol] -> hexacosenoyl-CoA [cytosol] + L-carnitine [cytosol]
   Genes: CPT1B

290. (reversible) (No2) (HMR_2918_REVNo2)
   0.0057438 prot_Q8TCG5 [extracellular] + pmet_HMR_2918_REV [cytosol] -> CoA [cytosol] + hexacosenoylcarnitine [cytosol]
   Genes: CPT1C

291. (reversible) (No3) (HMR_2918_REVNo3)
   0.0057438 prot_Q92523 [extracellular] + pmet_HMR_2918_REV [cytosol] -> CoA [cytosol] + hexacosenoylcarnitine [cytosol]
   Genes: CPT1B

292. (No2) (HMR_2909No2)
   0.0057438 prot_Q8TCG5 [extracellular] + pmet_HMR_2909 [cytosol] -> L-carnitine [cytosol] + tetracosanoyl-CoA [cytosol]
   Genes: CPT1C

293. (No3) (HMR_2909No3)
   0.0057438 prot_Q92523 [extracellular] + pmet_HMR_2909 [cytosol] -> L-carnitine [cytosol] + tetracosanoyl-CoA [cytosol]
   Genes: CPT1B

294. (reversible) (No2) (HMR_2909_REVNo2)
   0.0057438 prot_Q8TCG5 [extracellular] + pmet_HMR_2909_REV [cytosol] -> CoA [cytosol] + tetracosanoylcarnitine [cytosol]
   Genes: CPT1C

295. (reversible) (No3) (HMR_2909_REVNo3)
   0.0057438 prot_Q92523 [extracellular] + pmet_HMR_2909_REV [cytosol] -> CoA [cytosol] + tetracosanoylcarnitine [cytosol]
   Genes: CPT1B

296. (No2) (HMR_2906No2)
   0.0057438 prot_Q8TCG5 [extracellular] + pmet_HMR_2906 [cytosol] -> L-carnitine [cytosol] + tricosanoyl-CoA [cytosol]
   Genes: CPT1C

297. (No3) (HMR_2906No3)
   0.0057438 prot_Q92523 [extracellular] + pmet_HMR_2906 [cytosol] -> L-carnitine [cytosol] + tricosanoyl-CoA [cytosol]
   Genes: CPT1B

298. (reversible) (No2) (HMR_2906_REVNo2)
   0.0057438 prot_Q8TCG5 [extracellular] + pmet_HMR_2906_REV [cytosol] -> CoA [cytosol] + tricosanoylcarnitine [cytosol]
   Genes: CPT1C

299. (reversible) (No3) (HMR_2906_REVNo3)
   0.0057438 prot_Q92523 [extracellular] + pmet_HMR_2906_REV [cytosol] -> CoA [cytosol] + tricosanoylcarnitine [cytosol]
   Genes: CPT1B

300. (No2) (HMR_2915No2)
   0.0057438 prot_Q8TCG5 [extracellular] + pmet_HMR_2915 [cytosol] -> hexacosanoyl-CoA [cytosol] + L-carnitine [cytosol]
   Genes: CPT1C

301. (No3) (HMR_2915No3)
   0.0057438 prot_Q92523 [extracellular] + pmet_HMR_2915 [cytosol] -> hexacosanoyl-CoA [cytosol] + L-carnitine [cytosol]
   Genes: CPT1B

302. (reversible) (No2) (HMR_2930_REVNo2)
   0.0057438 prot_Q8TCG5 [extracellular] + pmet_HMR_2930_REV [cytosol] -> (6Z,9Z,12Z,15Z,18Z,21Z)-tetracosahexaenoyl-CoA [cytosol] + L-carnitine [cytosol]
   Genes: CPT1C

303. (reversible) (No3) (HMR_2930_REVNo3)
   0.0057438 prot_Q92523 [extracellular] + pmet_HMR_2930_REV [cytosol] -> (6Z,9Z,12Z,15Z,18Z,21Z)-tetracosahexaenoyl-CoA [cytosol] + L-carnitine [cytosol]
   Genes: CPT1B

304. (reversible) (No2) (HMR_2927_REVNo2)
   0.0057438 prot_Q8TCG5 [extracellular] + pmet_HMR_2927_REV [cytosol] -> (6Z,9Z,12Z,15Z,18Z)-tetracosapentaenoyl-CoA [cytosol] + L-carnitine [cytosol]
   Genes: CPT1C

305. (reversible) (No3) (HMR_2927_REVNo3)
   0.0057438 prot_Q92523 [extracellular] + pmet_HMR_2927_REV [cytosol] -> (6Z,9Z,12Z,15Z,18Z)-tetracosapentaenoyl-CoA [cytosol] + L-carnitine [cytosol]
   Genes: CPT1B

306. (reversible) (No2) (HMR_2924_REVNo2)
   0.0057438 prot_Q8TCG5 [extracellular] + pmet_HMR_2924_REV [cytosol] -> (9Z,12Z,15Z,18Z)-tetracosatetraenoyl-CoA [cytosol] + L-carnitine [cytosol]
   Genes: CPT1C

307. (reversible) (No3) (HMR_2924_REVNo3)
   0.0057438 prot_Q92523 [extracellular] + pmet_HMR_2924_REV [cytosol] -> (9Z,12Z,15Z,18Z)-tetracosatetraenoyl-CoA [cytosol] + L-carnitine [cytosol]
   Genes: CPT1B

308. (reversible) (No2) (HMR_2921_REVNo2)
   0.0057438 prot_Q8TCG5 [extracellular] + pmet_HMR_2921_REV [cytosol] -> (9Z,12Z,15Z,18Z,21Z)-tetracosapentaenoyl-CoA [cytosol] + L-carnitine [cytosol]
   Genes: CPT1C

309. (reversible) (No3) (HMR_2921_REVNo3)
   0.0057438 prot_Q92523 [extracellular] + pmet_HMR_2921_REV [cytosol] -> (9Z,12Z,15Z,18Z,21Z)-tetracosapentaenoyl-CoA [cytosol] + L-carnitine [cytosol]
   Genes: CPT1B

310. (reversible) (No2) (HMR_2912_REVNo2)
   0.0057438 prot_Q8TCG5 [extracellular] + pmet_HMR_2912_REV [cytosol] -> (15Z)-tetracosenoyl-CoA [cytosol] + L-carnitine [cytosol]
   Genes: CPT1C

311. (reversible) (No3) (HMR_2912_REVNo3)
   0.0057438 prot_Q92523 [extracellular] + pmet_HMR_2912_REV [cytosol] -> (15Z)-tetracosenoyl-CoA [cytosol] + L-carnitine [cytosol]
   Genes: CPT1B